Transport in Treponema medium ATCC 700293
Subsystem of EMBL GEMs Treponema medium ATCC 700293, a genome-scale metabolic model of Treponema medium ATCC 700293. It holds 54 reactions and 54 genes.
The model file names no subsystems; reactions are grouped by the subsystem or pathway that their identifiers have in BiGG, VMH, KEGG or MetaCyc, so a group may be only a fragment of its pathway.

1. 2 Phosphoglycolate transport inout via proton symport
   H+ [extracellular space] + 2-Phosphoglycolate [extracellular space] ⇌ 2-Phosphoglycolate [cytosol] + H+ [cytosol]

2. L-arabinose transport via proton symport
   L-Arabinose [extracellular space] + H+ [extracellular space] ⇌ L-Arabinose [cytosol] + H+ [cytosol]
   Genes: WP_016523788.1

3. L-aspartate transport via ABC system, EC 3.6.3.21
   ATP [cytosol] + H2O [cytosol] + L-Aspartate [extracellular space] → ADP [cytosol] + L-Aspartate [cytosol] + H+ [cytosol] + Phosphate [cytosol]

4. Cadmium transport out via ABC system, EC 3.6.3.46
   ATP [cytosol] + Cadmium [cytosol] + H2O [cytosol] → ADP [cytosol] + H+ [cytosol] + Phosphate [cytosol] + Cadmium [extracellular space]
   Genes: WP_016522293.1 or WP_016522544.1

5. COAt
   CoA [extracellular space] ⇌ CoA [cytosol]

6. Copper export via ATPase, EC 3.6.3.4
   ATP [cytosol] + Cu2+ [cytosol] + H2O [cytosol] → ADP [cytosol] + H+ [cytosol] + Phosphate [cytosol] + Cu2+ [extracellular space]
   Genes: WP_016523989.1

7. Cys Gly transport in via symport
   Cys-Gly [extracellular space] + H+ [extracellular space] → Cys-Gly [cytosol] + H+ [cytosol]

8. D-alanine transport via proton symport
   D-Alanine [extracellular space] + H+ [extracellular space] ⇌ D-Alanine [cytosol] + H+ [cytosol]
   Genes: WP_016522915.1

9. Dodecanoate transport via proton symport
   Dodecanoate (n-C12:0) [periplasm] + H+ [periplasm] → Dodecanoate (n-C12:0) [cytosol] + H+ [cytosol]

10. Dihydroxyacetone transport via facilitated diffusion
   Dihydroxyacetone [extracellular space] ⇌ Dihydroxyacetone [cytosol]

11. Ethanesulfonate transport via ABC system
   ATP [cytosol] + H2O [cytosol] + Ethanesulfonate [extracellular space] → ADP [cytosol] + H+ [cytosol] + Phosphate [cytosol] + Ethanesulfonate [cytosol]

12. Iron (II) transport via ABC system
   ATP [cytosol] + H2O [cytosol] + Fe2+ [extracellular space] → ADP [cytosol] + Fe2+ [cytosol] + H+ [cytosol] + Phosphate [cytosol]
   Genes: WP_016522143.1

13. Iron (III) transport via ABC system, EC 3.6.3.30
   ATP [cytosol] + H2O [cytosol] + Fe3+ [extracellular space] → ADP [cytosol] + Fe3+ [cytosol] + H+ [cytosol] + Phosphate [cytosol]
   Genes: WP_016522834.1 and WP_016523993.1 and WP_016523995.1

14. Folate transport via proton simport
   H+ [extracellular space] + Folate [extracellular space] ⇌ H+ [cytosol] + Folate [cytosol]

15. D-fructose transport via PEP:Pyr PTS
   Phosphoenolpyruvate [cytosol] + D-Fructose [extracellular space] → D-Fructose 1-phosphate [cytosol] + Pyruvate [cytosol]
   Genes: WP_016522864.1 or (WP_016522297.1 and WP_016522347.1 and WP_016522864.1)

16. D-galactose transport via ABC system, EC 3.6.3.17
   ATP [cytosol] + H2O [cytosol] + D-Galactose [extracellular space] → ADP [cytosol] + D-Galactose [cytosol] + H+ [cytosol] + Phosphate [cytosol]
   Genes: WP_016522882.1 or (WP_016523152.1 and WP_016523153.1 and WP_016523154.1)

17. Galactitol transport via PEP:Pyr PTS
   Phosphoenolpyruvate [cytosol] + Galactitol [extracellular space] → Galactitol 1-phosphate [cytosol] + Pyruvate [cytosol]

18. D-gluconate transport via proton symport, reversible
   D-Gluconate [extracellular space] + H+ [extracellular space] ⇌ D-Gluconate [cytosol] + H+ [cytosol]

19. L-glutamine transport via ABC system, EC 3.6.3.21
   ATP [cytosol] + H2O [cytosol] + L-Glutamine [extracellular space] → ADP [cytosol] + L-Glutamine [cytosol] + H+ [cytosol] + Phosphate [cytosol]

20. L glutamate transport via proton symport  reversible
   L-Glutamate [extracellular space] + H+ [extracellular space] ⇌ L-Glutamate [cytosol] + H+ [cytosol]
   Genes: WP_016523368.1

21. Na+/glutamate symport
   L-Glutamate [extracellular space] + Sodium [extracellular space] → L-Glutamate [cytosol] + Sodium [cytosol]
   Genes: WP_016523368.1

22. Sn-Glycerol 3-phosphate transport via ABC system, EC 3.6.3.20
   ATP [cytosol] + H2O [cytosol] + Glycerol 3-phosphate [extracellular space] → ADP [cytosol] + Glycerol 3-phosphate [cytosol] + H+ [cytosol] + Phosphate [cytosol]
   Genes: (WP_016522502.1 and WP_016523084.1 and WP_016670477.1) or (WP_016524050.1 and WP_016524051.1 and WP_016524053.1 and WP_016524193.1)

23. Hexadecanoate transport via proton symport
   H+ [periplasm] + Hexadecanoate (n-C16:0) [periplasm] → H+ [cytosol] + Hexadecanoate (n-C16:0) [cytosol]

24. L-histidine transport via ABC system, EC 3.6.3.21
   ATP [cytosol] + H2O [cytosol] + L-Histidine [extracellular space] → ADP [cytosol] + H+ [cytosol] + L-Histidine [cytosol] + Phosphate [cytosol]

25. L histidine reversible transport via proton symport
   H+ [extracellular space] + L-Histidine [extracellular space] ⇌ H+ [cytosol] + L-Histidine [cytosol]

26. L isoleucine reversible transport via proton symport
   H+ [extracellular space] + L-Isoleucine [extracellular space] ⇌ H+ [cytosol] + L-Isoleucine [cytosol]
   Genes: WP_016522849.1

27. L leucine reversible transport via proton symport
   H+ [extracellular space] + L-Leucine [extracellular space] ⇌ H+ [cytosol] + L-Leucine [cytosol]
   Genes: WP_016522849.1

28. Malate HNa lactate antiporter
   L-Lactate [cytosol] + Sodium [cytosol] + 2 H+ [extracellular space] + L-Malate [extracellular space] → 2 H+ [cytosol] + L-Malate [cytosol] + L-Lactate [extracellular space] + Sodium [extracellular space]
   Genes: WP_016522391.1

29. Maltose transport via ABC system, EC 3.6.3.19
   ATP [cytosol] + H2O [cytosol] + Maltose [extracellular space] → ADP [cytosol] + H+ [cytosol] + Maltose [cytosol] + Phosphate [cytosol]
   Genes: (WP_016523447.1 and WP_016523448.1 and WP_016523584.1) or (WP_016524050.1 and WP_016524051.1 and WP_016524053.1) or (WP_016524050.1 and WP_016524051.1 and WP_016524053.1 and WP_016524193.1)

30. Maltotriose transport via ABC system, EC 3.6.3
   ATP [cytosol] + H2O [cytosol] + Maltotriose [extracellular space] → ADP [cytosol] + H+ [cytosol] + Maltotriose [cytosol] + Phosphate [cytosol]

31. L-methionine transport via ABC system
   ATP [cytosol] + H2O [cytosol] + L-Methionine [extracellular space] → ADP [cytosol] + H+ [cytosol] + L-Methionine [cytosol] + Phosphate [cytosol]
   Genes: WP_016522514.1 and WP_016522515.1 and WP_016524293.1

32. Magnesium transport in/out via permease (no H+)
   Magnesium [extracellular space] → Magnesium [cytosol]
   Genes: WP_016670504.1

33. Molybdate transport via ABC system, EC 3.6.3.29
   ATP [cytosol] + H2O [cytosol] + Molybdate [extracellular space] → ADP [cytosol] + H+ [cytosol] + Molybdate [cytosol] + Phosphate [cytosol]
   Genes: WP_016522603.1 and WP_016522604.1 and WP_016522605.1

34. Sodium proton antiporter (H:NA is 2)
   Sodium [cytosol] + 2 H+ [extracellular space] → 2 H+ [cytosol] + Sodium [extracellular space]
   Genes: WP_016522391.1 and WP_016523536.1

35. Nickel transport via ABC system, EC 3.6.3.24
   ATP [cytosol] + H2O [cytosol] + Nickel [extracellular space] → ADP [cytosol] + H+ [cytosol] + Nickel [cytosol] + Phosphate [cytosol]

36. O-antigen unit (O5) translocase
   H+ [periplasm] + Undecaprenyl diphosphate galactose-rhamnose-mannose-abequose-acetyl [cytosol] → H+ [cytosol] + Undecaprenyl diphosphate galactose-rhamnose-mannose-abequose-acetyl [periplasm]

37. O-antigen unit (O5) translocase
   Undecaprenyl diphosphate galactose-rhamnose-mannose-abequose-acetyl [periplasm] → Undecaprenyl diphosphate galactose-rhamnose-mannose-abequose-acetyl [extracellular space]

38. Octadecenoate transport via proton symport
   H+ [periplasm] + Octadecenoate (n-C18:1) [periplasm] → H+ [cytosol] + Octadecenoate (n-C18:1) [cytosol]

39. L phenylalanine reversible transport via proton symport
   H+ [extracellular space] + L-Phenylalanine [extracellular space] ⇌ H+ [cytosol] + L-Phenylalanine [cytosol]

40. Phosphate transport in/out via three Na+ symporter
   3 Sodium [extracellular space] + Phosphate [extracellular space] → 3 Sodium [cytosol] + Phosphate [cytosol]
   Genes: WP_016523399.1

41. Inorganic diphosphatase (sodium translocation)
   H2O [cytosol] + Sodium [cytosol] + Diphosphate [cytosol] → H+ [cytosol] + 2 Phosphate [cytosol] + Sodium [extracellular space]
   Genes: WP_016522305.1

42. Putrescine transport via ABC system, EC 3.6.3.31
   ATP [cytosol] + H2O [cytosol] + Putrescine [extracellular space] → ADP [cytosol] + H+ [cytosol] + Phosphate [cytosol] + Putrescine [cytosol]
   Genes: WP_016522945.1 and WP_016522968.1 and WP_016522969.1 and WP_016522970.1

43. Riboflavin transport in via proton symport
   H+ [extracellular space] + Riboflavin [extracellular space] → H+ [cytosol] + Riboflavin [cytosol]

44. Ferredoxin:NAD oxidoreductase ( 2 protons traslocation)
   3 H+ [cytosol] + NAD+ [cytosol] + Ferredoxin (reduced form 4:2) [cytosol] → NADH [cytosol] + 2 H+ [extracellular space] + Ferredoxin (oxidized form 4:2) [cytosol]
   Genes: WP_016522454.1 and WP_016522455.1 and WP_016522456.1 and WP_016522457.1 and WP_016522458.1 and WP_016522459.1

45. Spermidine transport via ABC system, EC 3.6.3.31
   ATP [cytosol] + H2O [cytosol] + Spermidine [extracellular space] → ADP [cytosol] + H+ [cytosol] + Phosphate [cytosol] + Spermidine [cytosol]
   Genes: WP_016522945.1 and WP_016522968.1 and WP_016522969.1 and WP_016522970.1

46. Sulfur diffusion
   Sulfur [extracellular space] ⇌ Sulfur [cytosol]
   Genes: none (spontaneous)

47. Thymine transport inout via proton symport
   H+ [extracellular space] + Thymine [extracellular space] ⇌ H+ [cytosol] + Thymine [cytosol]

48. L threonine reversible transport via proton symport
   H+ [extracellular space] + L-Threonine [extracellular space] ⇌ H+ [cytosol] + L-Threonine [cytosol]
   Genes: WP_016522479.1

49. Tetradecanoate transport via proton symport
   H+ [periplasm] + Tetradecanoate (n-C14:0) [periplasm] → H+ [cytosol] + Tetradecanoate (n-C14:0) [cytosol]

50. L tyrosine reversible transport via proton symport
   H+ [extracellular space] + L-Tyrosine [extracellular space] ⇌ H+ [cytosol] + L-Tyrosine [cytosol]

51. L valine reversible transport via proton symport
   H+ [extracellular space] + L-Valine [extracellular space] ⇌ H+ [cytosol] + L-Valine [cytosol]
   Genes: WP_016522849.1

52. Xanthine transport in via proton symport
   H+ [extracellular space] + Xanthine [extracellular space] → H+ [cytosol] + Xanthine [cytosol]
   Genes: WP_016670497.1

53. D-xylose transport via ABC system
   ATP [cytosol] + H2O [cytosol] + D-Xylose [extracellular space] → ADP [cytosol] + H+ [cytosol] + Phosphate [cytosol] + D-Xylose [cytosol]

54. Zinc transport via ABC system, EC 3.6.3.5
   ATP [cytosol] + H2O [cytosol] + Zinc [extracellular space] → ADP [cytosol] + H+ [cytosol] + Phosphate [cytosol] + Zinc [cytosol]
   Genes: WP_016522392.1 and WP_016522452.1 and WP_016522871.1

Genes: WP_016523788.1, WP_016522293.1, WP_016522544.1, WP_016523989.1, WP_016522915.1, WP_016522143.1, WP_016522834.1, WP_016523993.1, WP_016523995.1, WP_016522864.1, WP_016522297.1, WP_016522347.1, WP_016522882.1, WP_016523152.1, WP_016523153.1, WP_016523154.1, WP_016523368.1, WP_016522502.1, WP_016523084.1, WP_016670477.1, WP_016524050.1, WP_016524051.1, WP_016524053.1, WP_016524193.1, WP_016522849.1, WP_016522391.1, WP_016523447.1, WP_016523448.1, WP_016523584.1, WP_016522514.1, WP_016522515.1, WP_016524293.1, WP_016670504.1, WP_016522603.1, WP_016522604.1, WP_016522605.1, WP_016523536.1, WP_016523399.1, WP_016522305.1, WP_016522945.1, WP_016522968.1, WP_016522969.1, WP_016522970.1, WP_016522454.1, WP_016522455.1, WP_016522456.1, WP_016522457.1, WP_016522458.1, WP_016522459.1, WP_016522479.1, WP_016670497.1, WP_016522392.1, WP_016522452.1, WP_016522871.1